Pyruvate metabolism in Propionibacterium acidifaciens
Subsystem of 556499.3 (emmamglass/ProbioticsAndWomensHealth), a genome-scale metabolic model of Propionibacterium acidifaciens. It holds 14 reactions and 17 genes.
The model file names no subsystems; reactions are grouped by the subsystem or pathway that their identifiers have in BiGG, VMH, KEGG or MetaCyc, so a group may be only a fragment of its pathway.
Identifiers like serj:SGUI_3207 are KEGG genes, often of other species, which seem to stand in for this genome's matching genes.

1. Lactate Racemase, EC 5.1.2.1
   L-Lactate <-> D-Lactate  (cytosol)
   Genes: serj:SGUI_3207

2. Glyoxalase Ii, EC 3.1.2.6
   (R)-S-Lactoylglutathione + H2O <-> GSH + H+ + D-Lactate  (cytosol)
   Genes: gpa:GPA_09210 or dgo:DGo_PB0301 or pacd:EGX94_12680 or ooi:A6A10_05555

3. (R)-S-Lactoylglutathione methylglyoxal-lyase (isomerizing), EC 4.4.1.5
   (R)-S-Lactoylglutathione <-> GSH + 2-Oxopropanal  (cytosol)
   Genes: pms:KNP414_06994

4. 'malic' enzyme, EC 1.1.1.38, 1.1.1.39
   NAD + L-Malate <-> NADH + CO2 + Pyruvate  (cytosol)
   Genes: pacd:EGX94_11710

5. ATP:pyruvate, water phosphotransferase, EC 2.7.9.2
   H2O + ATP + Pyruvate -> Phosphoenolpyruvate + Phosphate + AMP + 3 H+  (cytosol)
   Genes: arh:AHiyo8_30480

6. NTP:pyruvate O2-phosphotransferase, EC 2.7.1.40
   NTP + Pyruvate <-> NDP + Phosphoenolpyruvate + H+  (cytosol)
   Genes: pacd:EGX94_09905

7. Phosphoenolpyruvate Carboxykinase (Pyrophosphate), EC 4.1.1.38
   PPi + Oxaloacetate <-> Phosphate + CO2 + Phosphoenolpyruvate  (cytosol)
   Genes: paus:NCTC13651_02638

8. Ppdk, EC 2.7.9.1
   ATP + Phosphate + Pyruvate -> PPi + AMP + Phosphoenolpyruvate + 2 H+  (cytosol)
   Genes: pacd:EGX94_05200

9. L-Lactate Dehydrogenase (Ferricytochrome), EC 1.1.2.3
   2 Cytochrome c3+ + L-Lactate <-> Pyruvate + 2 H+ + 2 Cytochrome c2+  (cytosol)
   Genes: spiu:SPICUR_03650

10. Pyruvate Formate Lyase, EC 2.3.1.54
   CoA + Pyruvate <-> Acetyl-CoA + Formate  (cytosol)
   Genes: pacd:EGX94_08990 or pacd:EGX94_08995

11. Acetyl Adenylate:Coa Acetyltransferase, EC 6.2.1.1
   CoA + Acetyl adenylate <-> AMP + Acetyl-CoA + H+  (cytosol)
   Genes: azl:AZL_a02490

12. Acetyl-CoA hydrolase, EC 3.1.2.1
   H2O + Acetyl-CoA -> CoA + Acetate + H+  (cytosol)
   Genes: rle:pRL90030

13. ATP:acetate adenylyltransferase, EC 6.2.1.1
   ATP + Acetate -> Acetyl adenylate + PPi  (cytosol)
   Genes: azl:AZL_a02490

14. Acylphosphatase, EC 3.6.1.7
   H2O + Acetylphosphate -> Phosphate + Acetate + H+  (cytosol)
   Genes: pacd:EGX94_06040

Genes: arh:AHiyo8_30480, azl:AZL_a02490, serj:SGUI_3207, gpa:GPA_09210, dgo:DGo_PB0301, pacd:EGX94_12680, ooi:A6A10_05555, pacd:EGX94_11710, pacd:EGX94_05200, spiu:SPICUR_03650, rle:pRL90030, pacd:EGX94_06040, pacd:EGX94_09905, pacd:EGX94_08990, pacd:EGX94_08995, paus:NCTC13651_02638, pms:KNP414_06994